One subsystem of Core_model_1_0_0_alpha (Subasree514/Flux_Simulations), a genome-scale metabolic model of an organism or community that the file does not name: 10 reactions.

- ATP + PRPP → PHOSPHORIBOSYL-ATP + PPi in the plastid. ATPPHOSPHORIBOSYLTRANS-RXN:NIL (EC 2.4.2.17), no gene assigned.
- PHOSPHORIBOSYL-ATP + H2O → PHOSPHORIBOSYL-AMP + PPi + H+ in the plastid. HISTPRATPHYD-RXN:Phosphoribosyl-ATP pyrophosphatase (EC 3.6.1.31), no gene assigned.
- PHOSPHORIBOSYL-AMP + H2O → PHOSPHORIBOSYL-FORMIMINO-AICAR-P in the plastid. HISTCYCLOHYD-RXN:Phosphoribosyl-AMP cyclohydrolase (EC 3.5.4.19), no gene assigned.
- PHOSPHORIBOSYL-FORMIMINO-AICAR-P → PHOSPHORIBULOSYL-FORMIMINO-AICAR-P in the plastid. PRIBFAICARPISOM-RXN:N-(5'-phospho-D-ribosylformimino)-5-amino-1-(5''-phosphoribosyl)-4- imidazole carboxamide isomerase (EC 5.3.1.16), no gene assigned.
- L-Glutamine + PHOSPHORIBULOSYL-FORMIMINO-AICAR-P → AICAR + D-ERYTHRO-IMIDAZOLE-GLYCEROL-P + L-Glutamate + H+ in the plastid. GLUTAMIDOTRANS-RXN:NIL (EC 2.4.2.-), no gene assigned.
- D-ERYTHRO-IMIDAZOLE-GLYCEROL-P → IMIDAZOLE-ACETOL-P + H2O in the plastid. IMIDPHOSDEHYD-RXN:Imidazoleglycerol-phosphate dehydratase (EC 4.2.1.19), no gene assigned.
- L-Glutamate + IMIDAZOLE-ACETOL-P → 2-KETOGLUTARATE + L-HISTIDINOL-P in the plastid. HISTAMINOTRANS-RXN:Histidinol-phosphate aminotransferase (EC 2.6.1.9), no gene assigned.
- L-HISTIDINOL-P + H2O → L-Histidinol + Pi in the plastid. HISTIDPHOS-RXN:Histidinol-phosphatase (EC 3.1.3.15), no gene assigned.
- L-Histidinol + NAD → L-Histidinal + NADH + H+ in the plastid. HISTOLDEHYD-RXN:Histidinol dehydrogenase (EC 1.1.1.23), no gene assigned.
- L-Histidinal + NAD + H2O → L-Histidine + NADH + 2 H+ in the plastid. HISTALDEHYD-RXN:Histidinol dehydrogenase (EC 1.1.1.23), no gene assigned.

Subsystem: L-histidine biosynthesis